AGORA2 Streptococcus agalactiae GB00986, a genome-scale metabolic model of Streptococcus agalactiae GB00986: subsystems with one or two reactions

1. 4-oxalocrotonate tautomerase, EC 5.3.2.6
   2-Hydroxymuconate <-> 4-Oxalocrotonate  (cytosol)
   Genes: SAG0376_RS114555
2. 4-carboxymuconolactone decarboxylase, EC 4.1.1.44
   2-Carboxy-2,5-dihydro-5-oxofuran-2-acetate + proton -> 5-Oxo-4,5-dihydrofuran-2-acetate + Carbon dioxide  (cytosol)
   Genes: SAG0376_RS120040 or WP_000660664.1
Subsystem: Benzoate degradation

1. 2-Isopentenyl-diphosphate:ATP delta2-isopentenyltransferase
   ATP + Dimethylallyl diphosphate + proton <-> Isopentenyladenosine-5-triphosphate + Diphosphate  (cytosol)
   Genes: SAG0376_RS118335 or WP_000690163.1
2. 2-Isopentenyl-diphosphate:ADP delta2-isopentenyltransferase
   ADP + Dimethylallyl diphosphate + proton <-> Isopnetenyladenosine-5-diphosphate + Diphosphate  (cytosol)
   Genes: WP_000690163.1 or SAG0376_RS118335
Subsystem: Zeatin biosynthesis

1. (3S)-3-Hydroxyacyl-CoA:NAD+ oxidoreductase
   (Hydroxymethylphenyl)succinyl-CoA + Nicotinamide adenine dinucleotide <-> Benzoylsuccinyl-CoA + proton + Nicotinamide adenine dinucleotide - reduced  (cytosol)
   Genes: SAG0376_RS117140
2. 4-Carboxymethyl-4-methylbut-2-en-1,4-olide methylmutase
   4-Methylmuconolactone <-> 3-Methylmuconolactone  (cytosol)
   Genes: WP_001875905.1
Subsystem: Toluene degradation

1. 3-Hydroxypropionyl-CoA hydro-lyase
   3-hydroxypropanoyl-CoA(4-) <-> Water + acryloyl-CoA(4-)  (cytosol)
   Genes: WP_000667365.1
Subsystem: Carbon fixation pathways in prokaryotes

1. 4-Nitrophenyl phosphate phosphohydrolase, EC 3.1.3.1, 3.1.3.2, 3.1.3.41
   4-nitrophenyl phosphate(2-) + Water -> proton + hydrogenphosphate + 4-Hydroxynitrobenzene, p-Nitrophenol  (cytosol)
   Genes: QOR44_RS06790
2. Mandelonitrile benzaldehyde-lyase
   Benzaldehyde cyanohydrin <-> Benzaldehyde + hydrogen cyanide  (cytosol)
   Genes: WP_000318400.1
Subsystem: Aminobenzoate degradation

1. CMP-N-acetylneuraminate:alpha-N-acetylneuraminyl-2,3-beta-D-galactoside alpha-2,8-N-acetylneuraminyltransferase
   CMP-N-acetyl-beta-neuraminate(2-) + alpha-N-acetylneuraminosyl-(2->3)-beta-D-galactosyl-(1->4)-beta-D-glucosylceramide(1-) <-> CMP + GD3 + proton  (cytosol)
   Genes: SAG0376_RS119760
2. CMP-N-acetylneuraminate:alpha-N-acetylneuraminyl-2,3-beta-D-galactoside alpha-2,8-N-acetylneuraminyltransferase
   alpha-N-Acetylneuraminyl-2,3-beta-D-galactosyl-R + CMP-N-acetyl-beta-neuraminate(2-) <-> alpha-N-Acetylneuraminyl-2,8-alpha-N-acetylneuraminyl-2,3-beta-D- galactosyl-R + CMP + proton  (cytosol)
   Genes: SAG0376_RS119760
Subsystem: N-glycan degradation

1. L-ascorbate 6-phosphate lactonase, EC 3.1.1.-
   L-ascorbate-6-phosphate + Water -> 3-keto-L-gulonate-6-phosphate + proton  (cytosol)
   Genes: SAG0376_RS116845
2. galactarate dehydratase, EC 4.2.1.42
   D-Galactarate -> 5-Dehydro-4-deoxy-D-glucarate + Water  (cytosol)
   Genes: WP_000277598.1 or SAG0376_RS115145 or SAG0376_RS114255
Subsystem: Ascorbate and aldarate metabolism

1. biotin-carboxyl-carrier-protein:carbon-dioxide ligase (ADP-forming)
   Holocarboxylase (biotin covalent bound to Lys residue of apoC) + ATP + Bicarbonate -> ADP + Carboxybiotin-carboxyl-carrier protein + proton + hydrogenphosphate  (cytosol)
   Genes: (unknown gene and SAG0376_RS113830 and SAG0376_RS118800 and SAG0376_RS118790) or WP_001048172.1
2. Biotin synthase, EC 2.8.1.6
   S-Adenosyl-L-methionine + Dethiobiotin + Sulfur -> Biotin + 5-Deoxyadenosine + proton + L-methionine  (cytosol)
   Genes: 1154967.3.96.peg
Subsystem: Biotin metabolism

1. biuret amidohydrolase
   Biuret + Water <-> Allophanate + Ammonium  (cytosol)
   Genes: def or SAG0376_RS119200 or SAG0376_RS113155 or WP_000594935.1
2. Biuret amidohydrolase
   Biuret + Water + proton <-> Carbon dioxide + Ammonium + Urea  (cytosol)
   Genes: WP_000594935.1 or SAG0376_RS113155 or SAG0376_RS119200 or def
Subsystem: Atrazine degradation

1. (3S)-citryl-CoA oxaloacetate-lyase (acetyl-CoA-forming)
   (3S)-Citryl-CoA <-> Acetyl-CoA + proton + Oxaloacetate  (cytosol)
   Genes: WP_000134314.1 or SAG0376_RS114990
2. methyloxaloacetate carboxy-lyase (2-oxobutanoate-forming)
   2-Oxobutanoate + Carbon dioxide <-> proton + Methyloxaloacetate  (cytosol)
   Genes: SAG0376_RS119245 or WP_000348826.1
Subsystem: C5-branched dibasic acid metabolism

1. 3alpha,7alpha,24-trihydroxy-5beta-cholestanoyl-CoA oxidoreductase (NAD)
   25(S)-trihydroxycoprostanoyl-CoA + Nicotinamide adenine dinucleotide <-> 3a,7a-Dihydroxy-5b-24-oxocholestanoyl-CoA + proton + Nicotinamide adenine dinucleotide - reduced  (cytosol)
   Genes: SAG0376_RS117140
Subsystem: Steroid metabolism

1. Digalacturonate hydrolase
   Digalacturonate + Water <-> 2 D-Galacturonate  (cytosol)
   Genes: SAG0376_RS116115
Subsystem: Plant polysaccharide degradation

1. glutamyl-tRNA reductase, EC 1.2.1.70
   L-Glutamyl-tRNA(Glu) + proton + Nicotinamide adenine dinucleotide phosphate - reduced -> L-Glutamate 1-semialdehyde + Nicotinamide adenine dinucleotide phosphate + tRNA (Glu)  (cytosol)
2. Glutamyl-tRNA synthetase, EC 6.1.1.17
   ATP + L-glutamate + tRNA (Glu) -> AMP + L-Glutamyl-tRNA(Glu) + Diphosphate  (cytosol)
   Genes: SAG0376_RS118570
Subsystem: tRNA Charging

1. Sphingomyelin Phosphodiesterase, EC 3.1.4.12
   Water + sphingomyelin betaine -> choline phosphate(1-) + N-acylsphingosine + proton  (cytosol)
   Genes: WP_000033934.1 or SAG0376_RS119455
Subsystem: Sphingolipid metabolism

1. isochorismatase, EC 3.3.2.1
   Water + Isochorismate -> 2,3-Dihydro-2,3-dihydroxybenzoate + Pyruvate  (cytosol)
   Genes: SAG0376_RS117205 or WP_000158743.1 or WP_000128167.1
Subsystem: Biosynthesis of siderophore group nonribosomal peptides

1. 3-deoxy-manno-octulosonate cytidylyltransferase, EC 2.7.7.38
   CTP + 3-Deoxy-D-manno-2-octulosonate -> CMP-3-deoxy-D-manno-octulosonate + Diphosphate  (cytosol)
   Genes: QOR44_RS09075 or SAG0376_RS116160
2. dTDP-4-dehydrorhamnose reductase, reversible, EC 1.1.1.133
   dTDP-4-dehydro-6-deoxy-L-mannose(2-) + proton + Nicotinamide adenine dinucleotide phosphate - reduced <-> dTDP-L-rhamnose + Nicotinamide adenine dinucleotide phosphate  (cytosol)
   Genes: SAG0376_RS115185 or SAG0376_RS115185
Subsystem: Lipopolysaccharide biosynthesis

1. [Protein]-L-serine epimerase
   Protein serine <-> [Protein]-D-serine  (cytosol)
   Genes: SAG0376_RS117480 or racE
2. ATP:protein-L-histidine N(pi)-phosphotransferase
   ATP + Protein histidine -> ADP + proton + Protein N-pros-phosphohistidine  (cytosol)
   Genes: SAG0376_RS111070 or WP_000047535.1
Subsystem: Histone phosphorylation

1. cis-2-Methyl-5-isopropylhexa-2,5-dienal dehydrogenase
   cis-2-Methyl-5-isopropylhexa-2,5-dienal + Water + Nicotinamide adenine dinucleotide <-> cis-2-Methyl-5-isopropylhexa-2,5-dienoic acid + 2 proton + Nicotinamide adenine dinucleotide - reduced  (cytosol)
   Genes: WP_000542453.1 or SAG0376_RS111390
2. trans-2-Methyl-5-isopropylhexa-2,5-dienal dehydrogenase
   Water + Nicotinamide adenine dinucleotide + trans-2-Methyl-5-isopropylhexa-2,5-dienal <-> 2 proton + Nicotinamide adenine dinucleotide - reduced + trans-2-Methyl-5-isopropylhexa-2,5-dienoic acid  (cytosol)
   Genes: WP_000542453.1 or SAG0376_RS111390
Subsystem: Limonene and pinene degradation

1. N-Methyl-2-oxoglutaramate methylamidohydrolase
   Water + N-Methyl-2-oxoglutaramate <-> 2-Oxoglutarate + methylammonium  (cytosol)
   Genes: WP_000392204.1 or WP_000363250.1 or WP_000231320.1
Subsystem: Primary amine metabolism

1. ITP oxaloacetate carboxy lyase adding ITP phosphoenolpyruvate forming, irreversible
   ITP(3-) + Oxaloacetate -> Carbon dioxide + IDP(3-) + Phosphoenolpyruvate  (cytosol)
   Genes: WP_000595815.1 or SAG0376_RS114620
Subsystem: Citric acid cycle

1. Oxaloacetate Decarboxylase, EC 1.1.1.38, 1.1.1.40, 4.1.1.-, 4.1.1.3
   proton + Oxaloacetate -> Carbon dioxide + Pyruvate  (cytosol)
   Genes: WP_000348826.1 or SAG0376_RS119245
2. ATP:(R)-Glycerate 3-Phosphotransferase Ec:2.7.1.31
   ATP + D-glycerate -> 3-Phospho-D-glycerate + ADP + proton  (cytosol)
   Genes: SAG0376_RS118155 or SAG0376_RS0110295 or WP_000869898.1 or SAG0376_RS113655
Subsystem: Unassigned

1. (Z)-phenylacetaldehyde-oxime hydro-lyase
   (Z)-Phenylacetaldehyde oxime <-> Benzyl cyanide + Water  (cytosol)
   Genes: SAG0376_RS117085 or WP_000369172.1 or WP_000625941.1
Subsystem: Cyanoamino acid metabolism

1. Inorganic Diphosphatase, EC 3.6.1.1
   Water + Diphosphate -> proton + 2 hydrogenphosphate  (cytosol)
   Genes: SAG0376_RS115635 or WP_000036015.1
Subsystem: Oxidative phosphorylation

1. RE1944, EC 2.3.1.65
   ATP + Lipoate <-> lipoyl-AMP(1-) + Diphosphate  (cytosol)
   Genes: SAG0376_RS112785 or SAG0376_RS114665
Subsystem: Lipoate metabolism

1. Se-Adenosylselenohomocysteine Hydrolase, EC 3.3.1.1
   Water + Se-Adenosylselenohomocysteine -> Adenosine + Selenohomocysteine  (cytosol)
   Genes: WP_000158743.1 or SAG0376_RS117205 or WP_000128167.1
2. Selenate Adenylyltransferase, EC 2.7.7.4
   ATP + proton + selenate -> Adenylylselenate + Diphosphate  (cytosol)
   Genes: WP_000802346.1
Subsystem: Selenoamino acid metabolism

1. Superoxide Dismutase, EC 1.15.1.1
   2 proton + 2 superoxide -> Hydrogen peroxide + O2  (cytosol)
   Genes: SAG0376_RS113630
2. hydrogen peroxide reductase (thioredoxin), EC 1.11.1.7
   Hydrogen peroxide + Reduced thioredoxin -> 2 Water + Oxidized thioredoxin  (cytosol)
   Genes: SAG0376_RS112495
Subsystem: ROS detoxification

1. Hypotaurine:NAD+ Oxidoreductase
   Water + Hypotaurine + Nicotinamide adenine dinucleotide <-> proton + Nicotinamide adenine dinucleotide - reduced + Taurine  (cytosol)
   Genes: WP_000043889.1
2. L-arginine:taurine amidinotransferase
   L-arginine + Taurine <-> Ornithine + Taurocyamine  (cytosol)
   Genes: fsa or SAG0376_RS115720 or SAG0376_RS116885
Subsystem: Taurine and hypotaurine metabolism

1. triphosphoribosyl-dephospho-CoA synthase
   ATP + Dephospho-CoA + proton <-> Adenine + 2-(5-triphosphoribosyl)-3-dephospho-CoA  (cytosol)
   Genes: SAG0376_RS115465 or upp or WP_000155910.1 or SAG0376_RS117550
2. Peptide-methionine thioredoxin-disulfide S-oxidoreductase
   Water + Peptide-L-methionine + Oxidized thioredoxin <-> Peptide-L-methionine (R)-S-oxide + Reduced thioredoxin  (cytosol)
   Genes: SAG0376_RS112680
Subsystem: Others

1. ATP:Pantothenate 4-Phosphotransferase, EC 2.7.1.33
   N-[(R)-pantothenoyl]-L-cysteinate + ATP <-> N-((R)-4-Phosphopantothenoyl)-L-cysteine + ADP + proton  (cytosol)
   Genes: SAG0376_RS112595
Subsystem: CoA catabolism

1. Alcohol Dehydrogenase Bile Acid Biosynthesis
   Nicotinamide adenine dinucleotide + 5beta-cholestane-3alpha,7alpha,26-triol <-> proton + Nicotinamide adenine dinucleotide - reduced + 3alpha,7alpha-dihydroxy-5beta-cholestan-26-al  (cytosol)
   Genes: QOR44_RS07990 or SAG0376_RS110815 or SAG0376_RS110820
Subsystem: Bile acid synthesis